One subsystem of Path2Models BMID000000142640, a genome-scale metabolic model of Helicobacter pylori (strain 908): 2 reactions and 1 gene.
The model assigns no subsystems; reactions are grouped by the KEGG pathway of their KEGG reaction, so a group may be only a fragment of its pathway. Arrows are two-way because the pipeline did not curate directions.

reaction | equation | compartment | EC | gene rule | PMID
L-Phenylalanine:2-oxoglutarate aminotransferase | 2-oxoglutarate + L-phenylalanine <=> keto-phenylpyruvate + L-glutamate | intracellular | 2.6.1.1, 2.6.1.24, 2.6.1.42, 2.6.1.5, 2.6.1.57, 2.6.1.58, 2.6.1.60, 2.6.1.7, 2.6.1.9 | hp908_0683 | -
L-phenylalanine:pyruvate aminotransferase | pyruvate + L-phenylalanine <=> keto-phenylpyruvate + L-alanine zwitterion | intracellular | 2.6.1.58 | hp908_0683 | -

Subsystem: Tropane, piperidine and pyridine alkaloid biosynthesis